One subsystem of YK0001 (franciscozorrilla/melanie_screen_GEMs), a genome-scale metabolic model of an organism or community that the file does not name: 11 reactions and 10 genes.
The model file names no subsystems; reactions are grouped by the subsystem or pathway that their identifiers have in BiGG, VMH, KEGG or MetaCyc, so a group may be only a fragment of its pathway.

1. Acetate kinase, EC 2.7.2.15
   Acetate + ATP <-> Acetyl phosphate + ADP  (cytosol)
   Genes: NZ_CP059048_1_2064 or NZ_CP059048_1_2065

2. Phosphotransacetylase, EC 2.3.1.8
   Acetyl-CoA + Phosphate <-> Acetyl phosphate + CoA  (cytosol)
   Genes: NZ_CP059048_1_1677

3. Acetyl-CoA synthetase, EC 6.2.1.1
   Acetate + ATP + CoA -> Acetyl-CoA + AMP + Diphosphate  (cytosol)
   Genes: NZ_CP059048_1_536

4. Acetaldehyde dehydrogenase (acetylating), EC 1.2.1.10
   Acetaldehyde + CoA + NAD+ <-> Acetyl-CoA + H+ + NADH  (cytosol)
   Genes: NZ_CP059048_1_2190

5. Acetaldehyde dehydrogenase
   Acetyl-CoA + 2 H+ + 2 NADH -> CoA + Ethanol + 2 NAD+  (cytosol)
   Genes: NZ_CP059048_1_2190

6. Alcohol dehydrogenase (ethanol), EC 1.1.1.71
   Ethanol + NAD+ <-> Acetaldehyde + H+ + NADH  (cytosol)
   Genes: NZ_CP059048_1_1830 or NZ_CP059048_1_2190

7. Alcohol dehydrogenase  reverse rxn  acetaldehyde   ethanol, EC 1.1.1.71
   Acetaldehyde + H+ + NADH -> Ethanol + NAD+  (cytosol)
   Genes: NZ_CP059048_1_1830 or NZ_CP059048_1_2190

8. D-Lactaldehyde NAD+ oxidoreductase (glutathione-formylating)
   Reduced glutathione + D-Lactaldehyde + NAD+ <-> H+ + (R)-S-Lactoylglutathione + NADH  (cytosol)

9. Sodium transport out via ABC system, EC 3.6.3.15, 3.6.3.7
   ATP [cytosol] + H2O [cytosol] + Sodium [cytosol] -> ADP [cytosol] + H+ [cytosol] + Phosphate [cytosol] + Sodium [extracellular space]
   Genes: NZ_CP059048_1_1797

10. Pyruvate formate lyase, EC 2.3.1.54
   CoA + Pyruvate -> Acetyl-CoA + Formate  (cytosol)
   Genes: NZ_CP059048_1_1836 or NZ_CP059048_1_538 or (NZ_CP059048_1_1836 and NZ_CP059048_1_538)

11. Pyruvate Oxidase (2)
   H+ + H2O + 1.5 O2 + Phosphate + Pyruvate -> Acetyl phosphate + CO2 + 2 Hydrogen peroxide  (cytosol)
   Genes: NZ_CP059048_1_2094

Subsystem: Pyruvate metabolism